KBase model GCF_000007025.1: Glycolysis / Gluconeogenesis
Organism: Rickettsia conorii str. Malish 7
7 reactions and 3 genes.
The model file names no subsystems; reactions are grouped by the subsystem or pathway that their identifiers have in BiGG, VMH, KEGG or MetaCyc, so a group may be only a fragment of its pathway.

- Acetyl-CoA + Dihydrolipoamide <-> CoA + S-Acetyldihydrolipoamide in the cytosol. acetyl-CoA:enzyme N6-(dihydrolipoyl)lysine S-acetyltransferase (EC 2.3.1.12), encoded by RC_RS03860.
- Lipoamide + 2-Hydroxyethyl-ThPP <-> TPP + S-Acetyldihydrolipoamide in the cytosol. 2-(alpha-Hydroxyethyl)thiamine diphosphate:lipoamide (EC 1.2.4.1), encoded by RC_RS01770 and pdhA [RC_RS01765].
- Pyruvate + TPP + H+ -> CO2 + 2-Hydroxyethyl-ThPP in the cytosol. pyruvate:thiamin diphosphate acetaldehydetransferase (decarboxylating) (EC 1.2.4.1, 2.2.1.6, 4.1.1.1), encoded by RC_RS01770 and pdhA [RC_RS01765].
- D-glucose-6-phosphate -> Glucose-1-phosphate in the cytosol. alpha-D-Glucose 1-phosphate 1,6-phosphomutase (EC 5.4.2.2, 5.4.2.5), no gene assigned.
- H2O + NADP + Glyceraldehyde3-phosphate -> NADPH + 2 H+ + 3-Phosphoglycerate in the cytosol. D-glyceraldehyde 3-phosphate:NADP+ oxidoreductase (EC 1.2.1.9), no gene assigned.
- 3-Phosphoglycerate -> 2-Phospho-D-glycerate in the cytosol. 2-Phospho-D-glycerate 2,3-phosphomutase (EC 5.4.2.1, 5.4.2.11, 5.4.2.12), no gene assigned.
- 2-Phospho-D-glycerate -> H2O + Phosphoenolpyruvate in the cytosol. 2-phospho-D-glycerate hydro-lyase (phosphoenolpyruvate-forming) (EC 4.2.1.11), no gene assigned.

Genes: RC_RS01770, pdhA, RC_RS03860